One subsystem of "'Nostoc azollae' 0708" (bernardnguyen/RetSynth), a genome-scale metabolic model of 'Nostoc azollae' 0708: 5 reactions and 2 genes.
The model file names no subsystems; reactions are grouped by the subsystem or pathway that their identifiers have in BiGG, VMH, KEGG or MetaCyc, so a group may be only a fragment of its pathway.

1. 5-Hydroxykynurenamine decarboxy-lyase, EC 4.1.1.28
   CO2 + 5-Hydroxykynurenamine <-> H+ + 5-Hydroxykynurenine  (cytosol)
   Genes: 551115_._6_._peg_._2273

2. L-Tryptophan decarboxy-lyase, EC 4.1.1.105, 4.1.1.28
   L-Tryptophan + H+ -> CO2 + Tryptamine  (cytosol)
   Genes: 551115_._6_._peg_._2273

3. rxn03366, EC 1.2.1.-
   H2O + NADP + 5-(2'-Formylethyl)-4,6-dihydroxypicolinate <-> NADPH + 2 H+ + 5-(2'-Carboxyethyl)-4,6-dihydroxypicolinate  (cytosol)
   Genes: 551115_._6_._peg_._3840

4. rxn03365, EC 1.2.1.-
   H2O + NAD + 5-(2'-Formylethyl)-4,6-dihydroxypicolinate <-> NADH + 2 H+ + 5-(2'-Carboxyethyl)-4,6-dihydroxypicolinate  (cytosol)
   Genes: 551115_._6_._peg_._3840

5. 5-Hydroxy-L-tryptophan decarboxy-lyase, EC 4.1.1.28
   H+ + 5-Hydroxy-L-tryptophan <-> CO2 + Serotonin  (cytosol)
   Genes: 551115_._6_._peg_._2273

Genes: 551115_._6_._peg_._2273, 551115_._6_._peg_._3840

Subsystem: Tryptophan metabolism